Carbon fixation pathways in prokaryotes in Prevotella melaninogenica (strain ATCC 25845 / DSM 7089 / JCM 6325 / VPI 2381 / B282)
Subsystem of Path2Models BMID000000141768, a genome-scale metabolic model of Prevotella melaninogenica (strain ATCC 25845 / DSM 7089 / JCM 6325 / VPI 2381 / B282). It holds 22 reactions and 40 genes.
The model assigns no subsystems; reactions are grouped by the KEGG pathway of their KEGG reaction, so a group may be only a fragment of its pathway. Arrows are two-way because the pipeline did not curate directions.

1. Succinate:CoA ligase (ADP-forming), EC 6.2.1.4, 6.2.1.5
   ADP + phosphate + succinyl-CoA(5-) <-> CoA + succinate(2-) + ATP  (intracellular)
   Genes: sucD or sucC
   KEGG R00405

2. Succinate:(acceptor) oxidoreductase, EC 1.3.5.1, 1.3.99.1
   H(+) + succinate(2-) + FAD <-> H(+) + FADH2 + fumarate(2-)  (intracellular)
   Genes: HMPREF0659_RS00245 or HMPREF0659_RS00250 or HMPREF0659_RS00255
   KEGG R00408

3. (S)-malate hydro-lyase (fumarate-forming), EC 4.2.1.2
   H2O + fumarate(2-) <-> (S)-malate  (intracellular)
   Genes: HMPREF0659_RS07645 or MetaCyc_GH7V_1512_MONOMER
   KEGG R01082

4. (S)-malate:NAD+ oxidoreductase, EC 1.1.1.299, 1.1.1.37, 1.1.1.38
   H(+) + NADH(2-) + oxaloacetate <-> NAD(+) + (S)-malate  (intracellular)
   Genes: HMPREF0659_RS01450 or MetaCyc_GH7V_284_MONOMER
   KEGG R00342

5. succinyl-CoA:malate CoA-transferase, EC 2.8.3.-
   succinyl-CoA(5-) + (S)-malate <-> (S)-malyl-CoA + succinate(2-)  (intracellular)
   Genes: sucD or sucC
   KEGG R00406

6. (3S)-3-carboxy-3-hydroxypropanoyl-CoA glyoxylate-lyase (acetyl-CoA-forming), EC 4.1.3.24
   acetyl-CoA(4-) + glyoxylate <-> (S)-malyl-CoA  (intracellular)
   KEGG R00473

7. 5-methyltetrahydrofolate:NAD+ oxidoreductase, EC 1.5.1.20
   H(+) + NADH(2-) + (6R)-5,10-methylenetetrahydrofolate <-> 5-methyltetrahydrofolate(2-) + NAD(+)  (intracellular)
   Genes: HMPREF0659_RS02160 or MetaCyc_GH7V_423_MONOMER
   KEGG R07168

8. Propanoyl-CoA:carbon-dioxide ligase (ADP-forming), EC 6.4.1.3
   H(+) + (S)-methylmalonyl-CoA(5-) + ADP + phosphate <-> ATP + bicarbonate + propionyl-CoA(4-)  (intracellular)
   Genes: HMPREF0659_RS09490
   KEGG R01859

9. Pyruvate:carbon-dioxide ligase (ADP-forming), EC 6.4.1.1
   pyruvate + ATP + bicarbonate <-> H(+) + oxaloacetate + ADP + phosphate  (intracellular)
   Genes: HMPREF0659_RS09985
   KEGG R00344

10. phosphate:oxaloacetate carboxy-lyase (adding phosphate;phosphoenolpyruvate-forming), EC 4.1.1.31
   H(+) + oxaloacetate + phosphate <-> CO(2) + H2O + phosphoenolpyruvate  (intracellular)
   Genes: pckA
   KEGG R00345

11. 2-oxoglutarate:ferredoxin oxidoreductase (decarboxylating), EC 1.2.7.3
   2 H(+) + CO(2) + 2 reduced ferredoxin + succinyl-CoA(5-) <-> CoA + 2 oxidized ferredoxin + 2-oxoglutarate  (intracellular)
   Genes: HMPREF0659_RS04815 or HMPREF0659_RS04820 or HMPREF0659_RS04825 or HMPREF0659_RS04830 or HMPREF0659_RS06950 or HMPREF0659_RS06955 or lpdA
   KEGG R01197

12. pyruvate:ferredoxin 2-oxidoreductase (CoA-acetylating), EC 1.2.7.-, 1.2.7.1
   H(+) + CO(2) + reduced ferredoxin + acetyl-CoA(4-) <-> CoA + oxidized ferredoxin + pyruvate  (intracellular)
   Genes: lpdA or pflB or nifJ or MetaCyc_GH7V_560_MONOMER
   KEGG R01196

13. ATP:pyruvate,phosphate phosphotransferase, EC 2.7.9.1
   pyruvate + ATP + phosphate <-> H(+) + diphosphate(3-) + AMP + phosphoenolpyruvate  (intracellular)
   Genes: ppdK or MetaCyc_GH7V_566_MONOMER
   KEGG R00206

14. ATP:pyruvate,water phosphotransferase, EC 2.7.9.2
   H2O + pyruvate + ATP <-> 2 H(+) + AMP + phosphoenolpyruvate + phosphate  (intracellular)
   Genes: pyk or MetaCyc_GH7V_566_MONOMER
   KEGG R00199

15. Acetate:CoA ligase (AMP-forming), EC 6.2.1.1
   diphosphate(3-) + AMP + acetyl-CoA(4-) <-> CoA + acetate + ATP  (intracellular)
   Genes: HMPREF0659_RS06035
   KEGG R00235

16. ATP:acetate phosphotransferase, EC 2.7.2.1, 2.7.2.15
   acetyl phosphate(2-) + ADP <-> acetate + ATP  (intracellular)
   Genes: HMPREF0659_RS06120 or MetaCyc_GH7V_1209_MONOMER
   KEGG R00315

17. acetyl-CoA:phosphate acetyltransferase, EC 2.3.1.8
   CoA + acetyl phosphate(2-) <-> acetyl-CoA(4-) + phosphate  (intracellular)
   Genes: pta or MetaCyc_GH7V_1208_MONOMER
   KEGG R00230

18. 5,10-methylenetetrahydrofolate:NADP+ oxidoreductase, EC 1.5.1.5
   (6R)-5,10-methylenetetrahydrofolate + NADP(+) <-> (6R)-5,10-methenyltetrahydrofolate + NADPH  (intracellular)
   Genes: folD or MetaCyc_GH7V_964_MONOMER
   KEGG R01220

19. 5,10-Methenyltetrahydrofolate 5-hydrolase (decyclizing), EC 3.5.4.9, 6.3.4.3
   H2O + (6R)-5,10-methenyltetrahydrofolate <-> H(+) + 10-formyltetrahydrofolate(2-)  (intracellular)
   Genes: folD or MetaCyc_GH7V_964_MONOMER
   KEGG R01655

20. Formate:tetrahydrofolate ligase (ADP-forming), EC 3.5.4.9, 6.3.4.3
   ATP + formate + (6S)-5,6,7,8-tetrahydrofolate <-> 10-formyltetrahydrofolate(2-) + ADP + phosphate  (intracellular)
   Genes: HMPREF0659_RS08850 or HMPREF0659_RS01990 or HMPREF0659_RS02115 or purT or MetaCyc_GH7V_1748_MONOMER
   KEGG R00943

21. (S)-3-Hydroxybutanoyl-CoA hydro-lyase, EC 4.2.1.-, 4.2.1.116, 4.2.1.17, 4.2.1.55
   H2O + crotonoyl-CoA(4-) <-> (S)-3-hydroxybutanoyl-CoA(4-)  (intracellular)
   Genes: MetaCyc_GH7V_2169_MONOMER
   KEGG R03026

22. citrate hydro-lyase (cis-aconitate-forming), EC 4.2.1.3, 4.2.1.4
   H2O + cis-aconitate(3-) <-> citrate  (intracellular)
   KEGG R01325